GCA_029023785.1 (dienerlab/2026_strain_course): 4-hydroxyphenylpyruvate biosynthesis
Organism: an organism or community that the file does not name
12 reactions and 2 genes.

1. methionine aminotransferase, EC 2.6.1.1, 2.6.1.57, 2.6.1.5, 2.6.1.27
   L-Tyrosine + 4-methylthio 2-oxobutyrate <=> L-Methionine + p-hydroxyphenylpyruvate  (cytosol)
   Genes: CP118955_1_417 or CP118955_1_801

2. 2-keto-4-methylthiobutyrate transamination, EC 2.6.1.1, 2.6.1.57, 2.6.1.27
   L-Glutamate + 4-methylthio 2-oxobutyrate <=> L-Methionine + 2-Oxoglutarate  (cytosol)
   Genes: CP118955_1_417 or CP118955_1_801

3. L-Aspartate:2-oxoglutarate aminotransferase, EC 2.6.1.1, 2.6.1.57, 2.6.1.27
   2-Oxoglutarate + L-Aspartate <=> Oxaloacetate + L-Glutamate  (cytosol)
   Genes: CP118955_1_417 or CP118955_1_801

4. L-Tryptophan:2-oxoglutarate aminotransferase, EC 2.6.1.1, 2.6.1.57, 2.6.1.27
   2-Oxoglutarate + L-Tryptophan <=> L-Glutamate + Indolepyruvate  (cytosol)
   Genes: CP118955_1_417 or CP118955_1_801

5. L-Phenylalanine:2-oxoglutarate aminotransferase, EC 2.6.1.1, 2.6.1.57, 2.6.1.27
   2-Oxoglutarate + L-Phenylalanine <=> L-Glutamate + Phenylpyruvate  (cytosol)
   Genes: CP118955_1_417 or CP118955_1_801

6. L-Tyrosine:2-oxoglutarate aminotransferase, EC 2.6.1.1, 2.6.1.57, 2.6.1.27
   2-Oxoglutarate + L-Tyrosine <=> L-Glutamate + p-hydroxyphenylpyruvate  (cytosol)
   Genes: CP118955_1_417 or CP118955_1_801

7. L-Cysteine:2-oxoglutarate aminotransferase, EC 2.6.1.1, 2.6.1.57, 2.6.1.27
   2-Oxoglutarate + L-Cysteine <=> L-Glutamate + Mercaptopyruvate  (cytosol)
   Genes: CP118955_1_417 or CP118955_1_801

8. L-Cysteate:2-oxoglutarate aminotransferase, EC 2.6.1.1, 2.6.1.57, 2.6.1.27
   2-Oxoglutarate + L-Cysteate <=> L-Glutamate + 3-Sulfopyruvate  (cytosol)
   Genes: CP118955_1_417 or CP118955_1_801

9. 3-Sulfino-L-alanine:2-oxoglutarate aminotransferase, EC 2.6.1.1, 2.6.1.57, 2.6.1.27
   2-Oxoglutarate + 3-Sulfinoalanine <=> L-Glutamate + 3-Sulfinopyruvate  (cytosol)
   Genes: CP118955_1_417 or CP118955_1_801

10. 5-Hydroxy-L-tryptophan:2-oxoglutarate aminotransferase, EC 2.6.1.1, 2.6.1.57, 2.6.1.27
   2-Oxoglutarate + 5-Hydroxy-L-tryptophan <=> L-Glutamate + 5-Hydroxyindolepyruvate  (cytosol)
   Genes: CP118955_1_417 or CP118955_1_801

11. L-erythro-4-Hydroxyglutamate:2-oxoglutarate aminotransferase, EC 2.6.1.1, 2.6.1.57, 2.6.1.27
   2-Oxoglutarate + (2S,4R)-2-amino-4-hydroxypentanedioate <=> L-Glutamate + (2R)-2-hydroxy-4-oxopentanedioate  (cytosol)
   Genes: CP118955_1_417 or CP118955_1_801

12. L-arogenate:2-oxoglutarate aminotransferase, EC 2.6.1.1, 2.6.1.57, 2.6.1.27
   Oxaloacetate + Pretyrosine <=> L-Aspartate + Prephenate  (cytosol)
   Genes: CP118955_1_417 or CP118955_1_801

Genes: CP118955_1_417, CP118955_1_801